One subsystem of Generic genome-scale metabolic model of Homo sapiens (QuantitativeBiology/ai-hackathon-humangem), a genome-scale metabolic model of Homo sapiens: 18 reactions and 15 genes.

- acetoacetyl-CoA + acetyl-CoA + H2O => CoA + H+ + HMG-CoA in the mitochondria. 3-hydroxy-3-methylglutaryl-CoA synthase (acetoacetyl-CoA) (EC 2.3.3.10), encoded by HMGCS2. PMID 11479731, 11087424, 11108725, 1358203, 7893153.
- farnesyl-PP + 7 isopentenyl-pPP => all-trans-decaprenyl-diphosphate + 7 PPi in the cytosol. decaprenyl diphosphate synthase (farnesyl-PP) (EC 2.5.1.91), encoded by PDSS1 or PDSS2.
- 4-hydroxybenzoate + all-trans-decaprenyl-diphosphate => 3-decaprenyl-4-hydroxybenzoate + PPi in the mitochondria. solanesyl-diphosphate:4-hydroxybenzoate nonaprenyltransferase (EC 2.5.1.39), encoded by COQ2.
- 3-decaprenyl-4-hydroxybenzoate + H+ + NADPH + O2 => 3,4-dihydroxy-5-all-trans-decaprenylbenzoate + H2O + NADP+ in the mitochondria. coenzyme Q6, monooxygenase (3-decaprenyl-4-hydroxybenzoate) (EC 1.14.13.-), encoded by COQ6.
- 3,4-dihydroxy-5-all-trans-decaprenylbenzoate + SAM => 3-methoxy-4-hydroxy-5-all-trans-decaprenylbenzoate + H+ + SAH in the mitochondria. coenzyme Q3, methyltransferase (3,4-dihydroxy-5-all-trans-decaprenylbenzoate) (EC 2.1.1.114), encoded by COQ3.
- 3-methoxy-4-hydroxy-5-all-trans-decaprenylbenzoate + H+ => 2-methoxy-6-(all-trans-decaprenyl)phenol + CO2 in the mitochondria. 3-methoxy-4-hydroxy-5-all-trans-decaprenylbenzoate decarboxylation (EC 4.1.1.-), no gene assigned.
- 2-methoxy-6-(all-trans-decaprenyl)phenol + H+ + NADPH + O2 => 2-methoxy-6-all trans-decaprenyl-2-methoxy-1,4-benzoquinol + H2O + NADP+ in the mitochondria. coenzyme Q6, monooxygenase (2-methoxy-6-(all-trans-decaprenyl)phenol) (EC 1.14.13.-), encoded by COQ6.
- 2-methoxy-6-all trans-decaprenyl-2-methoxy-1,4-benzoquinol + SAM => 6-methoxy-3-methyl-2-all-trans-decaprenyl-1,4-benzoquinol + H+ + SAH in the mitochondria. coenzyme Q5, methyltransferase (2-methoxy-6-all trans...) (EC 2.1.1.201), encoded by COQ5.
- 6-methoxy-3-methyl-2-all-trans-decaprenyl-1,4-benzoquinol + H+ + NADPH + O2 => 3-demethylubiquinol-10 + H2O + NADP+ in the mitochondria. coenzyme Q7, hydroxylase (EC 1.14.-.-), encoded by COQ7.
- 3-demethylubiquinol-10 + SAM => H+ + SAH + ubiquinol in the mitochondria. coenzyme Q3, methyltransferase (3-demethylubiquinol-10) (EC 2.1.1.64), encoded by COQ3.
- farnesylcysteine + H2O + O2 => 2-trans,6-trans-farnesal + cysteine + H2O2 in the cytosol. S-(2E,6E)-farnesyl-L-cysteine oxidase (EC 1.8.3.5, 1.8.3.6), encoded by PCYOX1.
- [protein] + cysteine => [protein]-L-cysteine + H2O in the cytosol. [protein] to [protein]-L-cysteine conversion, no gene assigned.
- [protein]-L-cysteine + farnesyl-PP => PPi + S-farnesyl-protein in the cytosol. farnesyl-diphosphate:protein-cysteine farnesyltransferase (EC 2.5.1.58), encoded by FNTA and FNTB.
- H2O + S-farnesyl-protein => [protein C terminal]-S-farnesyl-L-cysteine + protein N terminal in the cytosol. CAAX protease (EC 3.4.22.-), encoded by ZMPSTE24.
- [protein C terminal]-S-farnesyl-L-cysteine + SAM => [protein C terminal]-S-farnesyl-L-cysteine-methyl ester + SAH in the cytosol. isoprenylcysteine carboxyl methyltransferase (EC 2.1.1.100), encoded by ICMT.
- [protein C terminal]-S-farnesyl-L-cysteine-methyl ester + H2O => protein C terminal + S-[(2E,6E)-farnesyl]-L-cysteine methyl ester in the cytosol. [protein C terminal]-S-farnesyl-L-cysteine-methyl ester hydrolysis, no gene assigned.
- H+ + NADH + phylloquinone => NAD+ + phylloquinol in the cytosol. NADH:phylloquinone oxidoreductase (EC 1.6.5.2), encoded by NQO1.
- farnesyl-PP + 5 isopentenyl-pPP => dehydrodolichol-diphosphate + 5 PPi in the endoplasmic reticulum. MAR20098 (EC 2.5.1.87), encoded by DHDDS.

Subsystem: Terpenoid backbone biosynthesis